Exchange and demand reactions in Pseudomonas aeruginosa PAO1
Subsystem of Pseudomonas aeruginosa PAO1 (ModelSEED/ProjectNotebooks), a genome-scale metabolic model of Pseudomonas aeruginosa PAO1. It holds 224 reactions.

Boundary reactions, extracellular space, both ways: Ala-Gln; NH3; Carnitine; Sulfate; butanesulfonate; L-Alanine; D-Glucosamine phosphate; phosphoserine; Molybdate; Ala-Leu; Taurocholate; Lipoamide; Nicotinamide ribonucleotide; Quinate; 2',3'-Cyclic GMP; Thyminose; Fosfonet; 2',3'-Cyclic CMP; Thiourea; GLCN; gly-glu-L; L-Lactate; Guanosine; L-Lysine; Uracil; S-Citramalate; D-mannose-6-phosphate; Citrate; cGMP; K+; L-Leucine; Vitamin B12r; Phosphate; Nitrite; Djenkolate; Hexanoate; Uridine; L-Methionine S-oxide; L-Homoserine; Adenosine; L-Proline; D-Galacturonate; L-Cysteine; Nitrate; Glucuronate; 3-Hydroxyisobutyrate; ethanesulfonate; L-Phenylalanine; Acetoacetate; D-glucose-6-phosphate; L-Glutamine; Thymine; L-Cysteate; D-Glutamate; D-Mannosamine; 6-Phospho-D-gluconate; Tween 20; Cytosine; Sulfanilic acid; Succinate; MOPS; H2O; Tyramine; 3-Phosphoglycerate; gly-pro-L; Taurine; Octopamine; Gly-Tyr; Cu2+; Xanthosine; L-Valine; L-Glutamate; Trimetaphosphate; Mg; D-Mannose1-phosphate; Gp; Cd2+; Ala-His; AMP; Palmitate; Histamine; 3-Sulfinoalanine; methanesulfonate; Myristic acid; D-Cysteine; 4-Hydroxy-benzylalcohol; 4-Hydroxyphenylacetate; ala-L-asp-L; D-Glucose; Glycerol-3-phosphate; (R)-3-Hydroxybutanoate; GABA; Phosphoarginine; Ethionine; Gly-Gln; L-Threonine; Na+; Choline; Ca2+; trans-4-Hydroxy-L-proline; 5-Aminopentanoate; 2',3'-Cyclic UMP; D-Alanine; Sulfoacetate; Cystathionine; Phosphocreatine; Phosphoethanolamine; L-Malate; D-O-Phosphoserine; Glucose-1-phosphate; H+; dTMP; L-Rhamnose; AMP 2'-phosphate; gly-asp-L; D-Methionine; Hypotaurine; Tween 80; Malonate; L-Aspartate; L-Serine; Agmatine; 3'-AMP; Vitamin B12; N-Acetyl-D-glucosamine; 3'-UMP; 2-Oxoglutarate; Glycerol; N-Acetylmethionine; Glycerol 2-phosphate; L-methionine R-oxide; XAN; 2-Phosphoglycolate; L-alanylglycine; CO2; Spermidine; Gly-Phe; 5-Oxoproline; 3'-CMP; CMP; Tetrathionate; BET; N-Acetyl-L-glutamate; GMP; Cadaverine; 2-Oxobutyrate; gly-asn-L; H2S2O3; Urate; Hg2+.

Boundary reactions, extracellular space, both ways: Butyrate; Inosine; L-Isoleucine; D-Mannitol; L-Arginine; Acetylcysteine; met-L-ala-L; D-Ribose; O2; Itaconate; L-Methionine; sebacate; Urea; Acetamide; Putrescine; Gly-Leu; Pyruvate; Glycine; 2'-Cytidylic acid; Guanine; Aminoethanol; Cl-; Lanthionine; Ornithine; 2-Phospho-D-glycerate; D-Lysine; fe3; Cys-Gly; GSH; Phosphotyrosine; Zn2+; L-Asparagine; D-Serine; 2-Deoxy-D-glucose 6-phosphate; ala-L-glu-L; PPi; L-Tyrosine; Co2+; Cytidine; 2',3'-Cyclic AMP; 3',5'-Cyclic CMP; Acetate; Isethionate; D-Fructose; UMP; 4-Hydroxybenzoate; Triphosphate; ala-L-Thr-L; sorbate; D-Asparagine; Pb; L-Histidine; Phosphocholine; ocdca; Gly-Met; HYXN; Adenine; Ciliatine; Fumarate; Phosphoenolpyruvate; Propionate; Decanoate; Fe2+; Cbl; Cysteamine; Uridine 2'-phosphate; Citrulline; Gly-Cys; L-Threonine phosphate; Mn2+; D-Valine; hexanesulfonate; L-Tryptophan.

Boundary reactions, cytosol, both ways: Biomass.